Cardiolipin Biosynthesis CL(20:4(5Z,8Z,11Z,14Z)/18:2(9Z,12Z)/16:0/22:5(7Z,10Z,13Z,16Z,19Z)) (SMP0704120)

Organism: Rattus norvegicus
Category: Metabolite Pathway / Metabolic

Summary
Cardiolipin (CL) is an important component of the inner mitochondrial membrane where it constitutes about 20% of the total lipid composition. It is essential for the optimal function of numerous enzymes that are involved in mitochondrial energy metabolism (Wikipedia). Cardiolipin biosynthesis occurs mainly in the mitochondria, but there also exists an alternative synthesis route for CDP-diacylglycerol that takes place in the endoplasmic reticulum. This second route may supplement this pathway. All membrane-localized enzymes are coloured dark green in the image. First, dihydroxyacetone phosphate (or glycerone phosphate) from glycolysis is used by the cytosolic enzyme glycerol-3-phosphate dehydrogenase [NAD(+)] to synthesize sn-glycerol 3-phosphate. Second, the mitochondrial outer membrane enzyme glycerol-3-phosphate acyltransferase esterifies an acyl-group to the sn-1 position of sn-glycerol 3-phosphate to form 1-acyl-sn-glycerol 3-phosphate (lysophosphatidic acid or LPA). Third, the enzyme 1-acyl-sn-glycerol-3-phosphate acyltransferase converts LPA into phosphatidic acid (PA or 1,2-diacyl-sn-glycerol 3-phosphate) by esterifying an acyl-group to the sn-2 position of the glycerol backbone. PA is then transferred to the inner mitochondrial membrane to continue cardiolipin synthesis. Fourth, magnesium-dependent phosphatidate cytidylyltransferase catalyzes the conversion of PA into CDP-diacylglycerol. Fifth, CDP-diacylglycerol--glycerol-3-phosphate 3-phosphatidyltransferase synthesizes phosphatidylglycerophosphate (PGP). Sixth, phosphatidylglycerophosphatase and protein-tyrosine phosphatase dephosphorylates PGP to form phosphatidylglycerol (PG). Last, cardiolipin synthase catalyzes the synthesis of cardiolipin by transferring a phosphatidyl group from a second CDP-diacylglycerol to PG. It requires a divalent metal cation cofactor.

References
PMID 15057822, PMID 22673903, PMID 15489334, PMID 15632090